Pyruvate metabolism in Staphylococcus epidermidis ERR2221338
Subsystem of AGORA2 Staphylococcus epidermidis ERR2221338, a genome-scale metabolic model of Staphylococcus epidermidis ERR2221338, version 2.01. It holds 22 reactions and 26 genes.

reaction | equation | compartment | EC | gene rule | PMID
AACGLYDH: aldehyde dehydrogenase (aminoacetaldehyde, nad[c]) | Aminoacetaldehyde + Water + Nicotinamide adenine dinucleotide <-> Glycine + 2 proton + Nicotinamide adenine dinucleotide - reduced | cytosol | 1.2.1.3 | ERR2221338.contigs.RAST.CDS.350 or ERR2221338.contigs.RAST.CDS.594 | -
ACTD: acetoin dehydrogenase | (R)-Acetoin + Nicotinamide adenine dinucleotide -> Diacetyl + proton + Nicotinamide adenine dinucleotide - reduced | cytosol | 1.1.1.5 | ERR2221338.contigs.RAST.CDS.182 | -
AKGS: 2-Oxogluterate synthase | Carbon dioxide + Nicotinamide adenine dinucleotide - reduced + Succinyl-CoA -> 2-Oxoglutarate + Coenzyme A + Nicotinamide adenine dinucleotide | cytosol | 1.2.4.2, 1.8.1.4, 2.3.1.61 | ERR2221338.contigs.RAST.CDS.2200 or ERR2221338.contigs.RAST.CDS.2199 | -
ALCD19: alcohol dehydrogenase (glycerol) | D-Glyceraldehyde + proton + Nicotinamide adenine dinucleotide - reduced <-> Glycerol + Nicotinamide adenine dinucleotide | cytosol | 1.1.1.1 | ERR2221338.contigs.RAST.CDS.2156 or ERR2221338.contigs.RAST.CDS.1958 | -
DHAPT: Dihydroxyacetone phosphotransferase | glycerone + Phosphoenolpyruvate -> Dihydroxyacetone phosphate + Pyruvate | cytosol | 2.7.1.121 | ERR2221338.contigs.RAST.CDS.1229 or ERR2221338.contigs.RAST.CDS.1229 or ERR2221338.contigs.RAST.CDS.1230 or ERR2221338.contigs.RAST.CDS.1231 | -
LDH_D: D-Lactate Dehydrogenase | D-lactate + Nicotinamide adenine dinucleotide <-> proton + Nicotinamide adenine dinucleotide - reduced + Pyruvate | cytosol | 1.1.1.28 | ERR2221338.contigs.RAST.CDS.129 or ERR2221338.contigs.RAST.CDS.1690 | -
PFL: pyruvate formate lyase | Coenzyme A + Pyruvate -> Acetyl-CoA + Formate | cytosol | 2.3.1.54 | ERR2221338.contigs.RAST.CDS.1252 or ERR2221338.contigs.RAST.CDS.1251 | -
ACALD: acetaldehyde dehydrogenase (acetylating) | Acetaldehyde + Coenzyme A + Nicotinamide adenine dinucleotide <-> Acetyl-CoA + proton + Nicotinamide adenine dinucleotide - reduced | cytosol | 1.2.1.10 | ERR2221338.contigs.RAST.CDS.2156 | -
ACCOACL: Acetyl-CoA:carbon-dioxide ligase (ADP-forming) | Acetyl-CoA + Carboxybiotin-carboxyl-carrier protein -> Holocarboxylase (biotin covalent bound to Lys residue of apoC) + Malonyl-CoA | cytosol | 6.4.1.2 | ERR2221338.contigs.RAST.CDS.2469 and ERR2221338.contigs.RAST.CDS.2468 | -
PTAr: phosphotransacetylase | Acetyl-CoA + hydrogenphosphate <-> Acetyl phosphate + Coenzyme A | cytosol | 2.3.1.8 | ERR2221338.contigs.RAST.CDS.1974 | -
ACKr: acetate kinase | Acetate + ATP <-> Acetyl phosphate + ADP | cytosol | 2.7.2.1 | ERR2221338.contigs.RAST.CDS.1479 | -
ACYP_2: acylphosphatase (2) | Acetyl phosphate + Water -> Acetate + proton + hydrogenphosphate | cytosol | 3.6.1.7 | ERR2221338.contigs.RAST.CDS.2190 | -
POX: pyruvate oxidase | Water + Pyruvate + Ubiquinone-8 -> Acetate + Carbon dioxide + Ubiquinol-8 | cytosol | 1.2.2.2 | ERR2221338.contigs.RAST.CDS.147 or ERR2221338.contigs.RAST.CDS.147 | -
PYRDC: pyruvate decarboxylase | proton + Pyruvate -> Acetaldehyde + Carbon dioxide | cytosol | 4.1.1.1 | ERR2221338.contigs.RAST.CDS.164 | -
GLYOX: Hydroxyacylglutathione Hydrolase | Water + (R)-S-lactoylglutathionate(1-) -> Reduced glutathione + proton + D-lactate | cytosol | 3.1.2.6 | ERR2221338.contigs.RAST.CDS.2328 | -
D_LACD: D-Lactate dehydrogenase irreversible | 2 Ferricytochrome c + D-lactate -> 2 Ferrocytochrome C + 2 proton + Pyruvate | cytosol | 1.1.2.4, 1.1.2.5 | ERR2221338.contigs.RAST.CDS.1690 or ERR2221338.contigs.RAST.CDS.129 | -
LDH_D2: D-lactate dehydrogenase | D-lactate + Ubiquinone-8 -> Pyruvate + Ubiquinol-8 | cytosol | 1.1.2.4 | ERR2221338.contigs.RAST.CDS.1690 or ERR2221338.contigs.RAST.CDS.129 | -
LCADi: Lactaldehyde Dehydrogenase | Water + (S)-lactaldehyde + Nicotinamide adenine dinucleotide -> 2 proton + L-lactate + Nicotinamide adenine dinucleotide - reduced | cytosol | 1.2.1.22 | ERR2221338.contigs.RAST.CDS.1693 or ERR2221338.contigs.RAST.CDS.1698 | -
L_LACD: L-Lactate dehydrogenase, irreversible | 2 Ferricytochrome c + L-lactate -> 2 Ferrocytochrome C + 2 proton + Pyruvate | cytosol | - | ERR2221338.contigs.RAST.CDS.43 | -
L_LACD2: L-Lactate dehydrogenase (ubiquinone) | L-lactate + Ubiquinone-8 -> Pyruvate + Ubiquinol-8 | cytosol | 1.1.2.3 | ERR2221338.contigs.RAST.CDS.43 | -
L_LACD3: L-Lactate dehydrogenase (menaquinone) | L-lactate + Menaquinone 8 -> Menaquinol 8 + Pyruvate | cytosol | 1.1.2.3 | ERR2221338.contigs.RAST.CDS.43 | -
ME2: Malic Enzyme (NADP) | L-malate + Nicotinamide adenine dinucleotide phosphate -> Carbon dioxide + Nicotinamide adenine dinucleotide phosphate - reduced + Pyruvate | cytosol | 1.1.1.40 | ERR2221338.contigs.RAST.CDS.2470 | -